Pentose phosphate pathway in Staphylococcus saprophyticus
Subsystem of 29385.324 (emmamglass/PATHGENN), a genome-scale metabolic model of Staphylococcus saprophyticus. It holds 23 reactions and 36 genes.
The model file names no subsystems; reactions are grouped by the subsystem or pathway that their identifiers have in BiGG, VMH, KEGG or MetaCyc, so a group may be only a fragment of its pathway.
The model names genes by KEGG entries, such as eclo:ENC_28190. These are probably homologs, not this organism's own genes.

1. Ribokinase, EC 2.7.1.15
   ATP + D-Ribose <=> ADP + H+ + ribose-5-phosphate  (cytosol)
   Genes: eclo:ENC_28190 or mbj:KQ51_01759 or thq:T2812B_09120 or sof:NCTC11214_03602 or ssp:SSP0744

2. 5-phosphoribose pyrophosphorylase, EC 2.7.6.1
   ribose-5-phosphate + ATP <=> PRPP + AMP + H+  (cytosol)
   Genes: ssp:SSP2256

3. 5-phosphoribose isomerase, EC 5.3.1.6
   ribose-5-phosphate <=> D-Ribulose5-phosphate  (cytosol)
   Genes: tte:TTE0146 or ssp:SSP0527 or ssp:SSP0568

4. Erythrose-4-Phosphate Epimerase, EC 5.1.3.1
   D-Ribulose5-phosphate <=> D-Xylulose5-phosphate  (cytosol)
   Genes: ssp:SSP1550

5. Transketolase, EC 2.2.1.1
   alpha-D-Ribose 5-phosphate + D-Xylulose5-phosphate <=> Glyceraldehyde3-phosphate + Sedoheptulose7-phosphate  (cytosol)
   Genes: ssp:SSP1416 or apv:Apar_0129

6. Transaldolase, EC 2.2.1.2
   Sedoheptulose7-phosphate + Glyceraldehyde3-phosphate <=> D-fructose-6-phosphate + D-Erythrose4-phosphate  (cytosol)
   Genes: ssp:SSP0982

7. D-Fructose 6-phosphate:D-glyceraldehyde-3-phosphate glycolaldehyde transferase, EC 2.2.1.1
   D-Xylulose5-phosphate + D-Erythrose4-phosphate <=> Glyceraldehyde3-phosphate + 6-O-phosphonato-beta-D-fructofuranose  (cytosol)
   Genes: ssp:SSP1416 or apv:Apar_0129

8. 2-Dehydro-3-Deoxy-D-Gluconate-6-Phosphate D-Glyceraldehyde-3-Phosphate-Lyase, EC 4.1.2.-, 4.1.2.14
   2-Keto-3-deoxy-6-phosphogluconate <=> Pyruvate + Glyceraldehyde3-phosphate  (cytosol)
   Genes: ssp:SSP2183

9. 2-Deoxy-D-Ribose-5-Phosphate Acetaldehyde-Lyase (D-Glyceraldehyde-3-Phosphate-Forming), EC 4.1.2.4
   deoxyribose-5-phosphate <=> Acetaldehyde + Glyceraldehyde3-phosphate  (cytosol)
   Genes: ssp:SSP0747

10. D-Arabino-Hex-3-Ulose-6-Phosphate Isomerase, EC 5.3.1.27
   D-arabino-6-Phospho-hex-3-ulose <=> 6-O-phosphonato-beta-D-fructofuranose  (cytosol)
   Genes: ssp:SSP1618 or mmil:sm9_2187 or ssp:SSP2147

11. D-Arabino-Hex-3-Ulose-6-Phosphate Formaldehyde-Lyase (D-Ribulose-5-Phosphate-Forming), EC 4.1.2.43
   Formaldehyde + D-Ribulose5-phosphate <=> D-arabino-6-Phospho-hex-3-ulose  (cytosol)
   Genes: ssp:SSP1619 or ssp:SSP2148 or ssp:SSP1626

12. Phosphogluconate Dehydrogenase (Decarboxylating), EC 1.1.1.351, 1.1.1.44
   6-Phospho-D-gluconate + NADP <=> NADPH + CO2 + D-Ribulose5-phosphate  (cytosol)
   Genes: ssp:SSP1244 or snu:SPNA45_01674 or mkr:MKOR_00050

13. ATP:2-dehydro-3-deoxy-D-gluconate 6-phosphotransferase, EC 2.7.1.45
   ATP + 2-keto-3-deoxygluconate <=> 2-Dehydro-3-deoxy-D-galactonate 6-phosphate + ADP + H+  (cytosol)
   Genes: seqo:SE1039_03330

14. beta-D-Glucose:NADP+ 1-oxoreductase, EC 1.1.1.119, 1.1.1.47
   NADP + beta-D-Glucose <=> Gluconolactone + NADPH + H+  (cytosol)
   Genes: ssp:SSP0656

15. beta-D-Glucose:NAD+ 1-oxoreductase, EC 1.1.1.118, 1.1.1.47
   NAD + beta-D-Glucose <=> NADH + H+ + Gluconolactone  (cytosol)
   Genes: ssp:SSP0656

16. D-Glucono-1,5-lactone lactonohydrolase, EC 3.1.1.17
   H2O + Gluconolactone <=> GLCN + H+  (cytosol)
   Genes: lyg:C1N55_02070

17. Gluconokinase, EC 2.7.1.12
   ATP + GLCN <=> ADP + H+ + 6-Phospho-D-gluconate  (cytosol)
   Genes: ssp:SSP0411

18. 6-Phosphogluconolactonase, EC 3.1.1.31
   H2O + 6-phospho-D-glucono-1-5-lactone <=> H+ + 6-Phospho-D-gluconate  (cytosol)
   Genes: ssp:SSP0869

19. Phosphoglucomutase, EC 5.4.2.2, 5.4.2.7
   Ribose 1-phosphate <=> alpha-D-Ribose 5-phosphate  (cytosol)
   Genes: stur:STURON_00823 or ssp:SSP0749 or ssp:SSP1737

20. 6-phosphoglucose dehydrogenase, EC 1.1.1.49
   NADP + beta-D-Glucose 6-phosphate <=> 6-phospho-D-glucono-1-5-lactone + NADPH + H+  (cytosol)
   Genes: ssp:SSP1248

21. ATP:(R)-glycerate 2-phosphotransferase, EC 2.7.1.-, 2.7.1.165, 2.7.1.31
   ATP + Glycerate <=> ADP + H+ + 2-Phospho-D-glycerate  (cytosol)
   Genes: ssp:SSP1974 or ssp:SSP0178 or caer:CSV91_07250

22. 2-Deoxy-D-ribose 1-phosphate 1,5-phosphomutase, EC 5.4.2.7
   deoxyribose-1-phosphate <=> deoxyribose-5-phosphate  (cytosol)
   Genes: ssp:SSP0749

23. Deoxyribokinase, EC 2.7.1.15
   deoxyribose-5-phosphate + ADP + H+ <=> Thyminose + ATP  (cytosol)
   Genes: eclo:ENC_28190 or mbj:KQ51_01759 or thq:T2812B_09120 or sof:NCTC11214_03602 or ssp:SSP0744

Genes: ssp:SSP0982, ssp:SSP1618, mmil:sm9_2187, ssp:SSP2147, ssp:SSP2256, eclo:ENC_28190, mbj:KQ51_01759, thq:T2812B_09120, sof:NCTC11214_03602, ssp:SSP0744, tte:TTE0146, ssp:SSP0527, ssp:SSP0568, ssp:SSP1550, seqo:SE1039_03330, ssp:SSP0656, ssp:SSP2183, ssp:SSP1619, ssp:SSP2148, ssp:SSP1626, ssp:SSP1244, snu:SPNA45_01674, mkr:MKOR_00050, ssp:SSP1416, apv:Apar_0129, stur:STURON_00823, ssp:SSP0749, ssp:SSP1737, ssp:SSP1248, ssp:SSP0747, ssp:SSP1974, ssp:SSP0178, caer:CSV91_07250, lyg:C1N55_02070, ssp:SSP0411, ssp:SSP0869